One subsystem of Bacillus_megaterium_DSM319_SEED_model (yw595/SEED), a genome-scale metabolic model of Priestia megaterium: 12 reactions and 20 genes.
The model file names no subsystems; reactions are grouped by the subsystem or pathway that their identifiers have in BiGG, VMH, KEGG or MetaCyc, so a group may be only a fragment of its pathway.

1. D-Xylose ketol-isomerase, EC 5.3.1.5
   Xylose ⇌ D-Lyxulose  (cytosol)
   Genes: peg.1800

2. ATP:D-xylulose 5-phosphotransferase, EC 2.7.1.17
   ATP + D-Lyxulose ⇌ ADP + D-Xylulose5-phosphate  (cytosol)
   Genes: peg.1801

3. L-ribulose-5-phosphate 4-epimerase, EC 5.1.3.4
   L-ribulose-5-phosphate ⇌ D-Xylulose5-phosphate  (cytosol)
   Genes: peg.3517

4. D-Galacturonate ketol-isomerase, EC 5.3.1.12
   D-Galacturonate ⇌ D-Tagaturonate  (cytosol)
   Genes: peg.3410

5. ATP:D-ribulose 5-phosphotransferase, EC 2.7.1.16
   ATP + D-Ribulose ⇌ ADP + D-Ribulose5-phosphate  (cytosol)
   Genes: peg.3518

6. D-Glucuronate ketol-isomerase, EC 5.3.1.12
   Glucuronate ⇌ D-Fructuronate  (cytosol)
   Genes: peg.3410

7. D-Mannonate:NAD+ 5-oxidoreductase, EC 1.1.1.57
   NAD + D-Mannonate ⇌ NADH + H+ + D-Fructuronate  (cytosol)
   Genes: peg.3408

8. UTP:alpha-D-glucose-1-phosphate uridylyltransferase, EC 2.7.7.9
   UTP + Glucose-1-phosphate ⇌ PPi + UDP-glucose  (cytosol)
   Genes: (peg.1041) or (peg.2018) or (peg.1409) or (peg.5094) or (peg.1053)

9. UDPglucose:NAD+ oxidoreductase, EC 1.1.1.22
   H2O + 2 NAD + UDP-glucose ⇌ 2 NADH + 3 H+ + UDPglucuronate  (cytosol)
   Genes: (peg.5093) or (peg.3867) or (peg.1049)

10. L-Arabitol:NADP+ 1-oxidoreductase, EC 1.1.1.21
   NADP + L-Lyxitol ⇌ NADPH + H+ + L-Arabinose  (cytosol)
   Genes: (peg.3695) or (peg.986) or (peg.834) or (peg.1521) or (peg.1441)

11. L-Arabinose ketol-isomerase, EC 5.3.1.4
   L-Arabinose ⇌ L-Ribulose  (cytosol)
   Genes: peg.3516

12. ATP:L-ribulose 5-phosphotransferase, EC 2.7.1.16
   ATP + L-Ribulose ⇌ ADP + L-ribulose-5-phosphate  (cytosol)
   Genes: peg.3518

Subsystem: Pentose and glucuronate interconversions